mandelate degradation I in an organism or community that the file does not name
Subsystem of R_gnavus (DriesClose/Validation-PaRMMoSaHN), a genome-scale metabolic model of an organism or community that the file does not name. It holds 11 reactions and 1 gene.

reaction | equation | compartment | EC | gene rule | PMID
4-hydroxybenzaldehyde:NAD+ oxidoreductase | H2O + NAD + p-Hydroxybenzaldehyde ⇌ 2 H+ + NADH + 4-Hydroxybenzoate | cytosol | 1.2.1.28 | - | -
4-Hydroxybenzaldehyde:NADP+ oxidoreductase | H2O + NADP + p-Hydroxybenzaldehyde ⇌ 2 H+ + NADPH + 4-Hydroxybenzoate | cytosol | 1.2.1.7 | BPNJPA_14555 | -
Benzaldehyde:NAD+ oxidoreductase | H2O + NAD + Benzaldehyde ⇌ 2 H+ + NADH + Benzoate | cytosol | 1.2.1.28 | BPNJPA_14555 | -
benzaldehyde:NADP+ oxidoreductase | H2O + NADP + Benzaldehyde ⇌ 2 H+ + NADPH + Benzoate | cytosol | 1.2.1.7 | BPNJPA_14555 | -
p-Methylbenzaldehyde:NADP+ oxidoreductase | H2O + NADP + p-Tolualdehyde ⇌ 2 H+ + NADPH + Toluate | cytosol | 1.2.1.7 | BPNJPA_14555 | -
Benzaldehyde dehydrogenase | H2O + NAD + p-Tolualdehyde ⇌ 2 H+ + NADH + Toluate | cytosol | 1.2.1.7 | BPNJPA_14555 | -
rxn03934 | H2O + NADP + o-Tolualdehyde ⇌ 2 H+ + NADPH + o-Toluate | cytosol | 1.2.1.7 | BPNJPA_14555 | -
rxn03935 | H2O + NADP + m-Tolualdehyde ⇌ 2 H+ + NADPH + m-toluate | cytosol | 1.2.1.7 | BPNJPA_14555 | -
Benzaldehyde dehydrogenase | H2O + NAD + m-Tolualdehyde ⇌ 2 H+ + NADH + m-toluate | cytosol | 1.2.1.7 | BPNJPA_14555 | -
3-hydroxybenzaldehyde:NADP+ oxidoreductase | H2O + NADP + 3-Hydroxybenzaldehyde ⇌ 2 H+ + NADPH + 3-Hydroxybenzoate | cytosol | 1.2.1.7 | BPNJPA_14555 | -
3-hydroxybenzaldehyde:NAD+ oxidoreductase | H2O + NAD + 3-Hydroxybenzaldehyde ⇌ 2 H+ + NADH + 3-Hydroxybenzoate | cytosol | 1.2.1.28 | - | -